One subsystem of Lactobacillus koreensis JCM 16448 (Tjmoutinho/Lactobacillus), a genome-scale metabolic model of Levilactobacillus koreensis JCM 16448: 3 reactions and 8 genes.
The model file names no subsystems; reactions are grouped by the subsystem or pathway that their identifiers have in BiGG, VMH, KEGG or MetaCyc, so a group may be only a fragment of its pathway.

reaction | equation | compartment | EC | gene rule | PMID
(S)-3-Hydroxybutanoyl-CoA:NAD+ oxidoreductase | NAD + (S)-3-Hydroxybutyryl-CoA ⇌ NADH + H+ + Acetoacetyl-CoA | cytosol | 1.1.1.211, 1.1.1.35 | (1423819_._3_._peg_._2102 or 1423819_._3_._peg_._2830) or (1423819_._3_._peg_._2102 or 1423819_._3_._peg_._2830) | -
Acetyl-CoA:acetyl-CoA C-acetyltransferase | 2 Acetyl-CoA ⇌ CoA + Acetoacetyl-CoA | cytosol | 2.3.1.9 | 1423819_._3_._peg_._1554 or 1423819_._3_._peg_._1554 | -
primary_alcohol:NAD+ oxidoreductase | NAD + 1-Alcohol ⇌ NADH + H+ + RCHO | cytosol | 1.1.1.1, 1.1.1.71 | 1423819_._3_._peg_._149 or 1423819_._3_._peg_._2541 or 1423819_._3_._peg_._4 or 1423819_._3_._peg_._41 or 1423819_._3_._peg_._794 | -

Genes: 1423819_._3_._peg_._2102, 1423819_._3_._peg_._2830, 1423819_._3_._peg_._1554, 1423819_._3_._peg_._149, 1423819_._3_._peg_._2541, 1423819_._3_._peg_._4, 1423819_._3_._peg_._41, 1423819_._3_._peg_._794

Subsystem: Fatty Acid Degradation